One subsystem of Path2Models BMID000000141895, a genome-scale metabolic model of Acinetobacter baumannii (strain 1656-2): 2 reactions and 2 genes.
The model assigns no subsystems; reactions are grouped by the KEGG pathway of their KEGG reaction, so a group may be only a fragment of its pathway. Arrows are two-way because the pipeline did not curate directions.

1. Penicillin amidohydrolase, EC 3.5.1.11
   H2O + penicillin ⇌ 6-aminopenicillanic acid zwitterion + fatty acid anion  (intracellular)
   Genes: ABK1_2430
   KEGG R02170

2. Penicillin hydrolase, EC 3.5.2.6
   H2O + penicillin ⇌ penicilloic acid  (intracellular)
   Genes: ABK1_2681
   KEGG R06363

Genes: ABK1_2430, ABK1_2681

Subsystem: Penicillin and cephalosporin biosynthesis